D-galactose degradation I (Leloir pathway) in an organism or community that the file does not name
Subsystem of Cecum.out.p_ctg.gfa.seq.fa.len.circular.fa.045 (ParkinsonLab/ChickenGIT_modeling), a genome-scale metabolic model of an organism or community that the file does not name. It holds 8 reactions and 3 genes.

1. UDPglucose 4-epimerase, EC 5.1.3.2
   UDP-glucose <=> UDP-galactose  (cytosol)
   Genes: Cecum_out_p_ctg_gfa_seq_fa_len_circular__882551_881556

2. UDP-N-acetyl-D-glucosamine 4-epimerase, EC 5.1.3.7
   UDP-N-acetylglucosamine <=> UDP-N-acetyl-D-galactosamine  (cytosol)
   Genes: Cecum_out_p_ctg_gfa_seq_fa_len_circular__882551_881556

3. alpha-D-Glucose 1-phosphate 1,6-phosphomutase, EC 5.4.2.2, 2.7.5.1
   Glucose-1-phosphate <=> D-glucose-6-phosphate  (cytosol)
   Genes: Cecum_out_p_ctg_gfa_seq_fa_len_circular__737521_736160

4. D-Ribose 1,5-phosphomutase, EC 5.4.2.7, 2.7.5.6
   Ribose 1-phosphate <=> ribose-5-phosphate  (cytosol)
   Genes: Cecum_out_p_ctg_gfa_seq_fa_len_circular__516925_518085 or Cecum_out_p_ctg_gfa_seq_fa_len_circular__737521_736160

5. dTDPglucose 4-epimerase, EC 5.1.3.2
   dTDPglucose <=> dTDP-galactose  (cytosol)
   Genes: Cecum_out_p_ctg_gfa_seq_fa_len_circular__882551_881556

6. alpha-D-Hexose 1-phosphate 1,6-phosphomutase, EC 5.4.2.2, 2.7.5.1
   alpha-D-Hexose 1-phosphate <=> alpha-D-Hexose 6-phosphate  (cytosol)
   Genes: Cecum_out_p_ctg_gfa_seq_fa_len_circular__737521_736160

7. alpha-D-glucose 1,6-phosphomutase, EC 5.4.2.2, 2.7.5.1
   Glucose-1-phosphate <=> beta-D-Glucose 6-phosphate  (cytosol)
   Genes: Cecum_out_p_ctg_gfa_seq_fa_len_circular__737521_736160

8. D-Ribose 1,5-phosphomutase, EC 5.4.2.7, 2.7.5.6
   Ribose 1-phosphate <=> alpha-D-Ribose 5-phosphate  (cytosol)
   Genes: Cecum_out_p_ctg_gfa_seq_fa_len_circular__516925_518085 or Cecum_out_p_ctg_gfa_seq_fa_len_circular__737521_736160